Chloroalkane and chloroalkene degradation in Mycobacterium smegmatis (strain ATCC 700084 / mc(2)155)
Subsystem of Path2Models BMID000000142492, a genome-scale metabolic model of Mycobacterium smegmatis (strain ATCC 700084 / mc(2)155). It holds 10 reactions and 15 genes.
The model assigns no subsystems; reactions are grouped by the KEGG pathway of their KEGG reaction, so a group may be only a fragment of its pathway. Arrows are two-way because the pipeline did not curate directions.

1. trans-1,3-Dichloropropene chlorohydrolase (MNXR16045_i), EC 3.8.1.5
   H2O + (E)-1,3-dichloropropene <=> H(+) + Cl(-) + 3-chloroprop-2-en-1-ol  (intracellular)
   Genes: MSMEI_6149 or MSMEI_6656

2. trans-3-Chloro-2-propene-1-ol:NAD+ oxidoreductase (MNXR15972_i), EC 1.1.1.1
   H(+) + NADH(2-) + trans-3-Chloroallyl aldehyde <=> 3-chloroprop-2-en-1-ol + NAD(+)  (intracellular)
   Genes: MSMEI_0210 or MSMEI_1933 or MSMEI_3308 or MSMEI_3530 or MSMEI_3826 or MSMEI_4069 or MSMEI_5707

3. cis-3-chloro-2-propene-1-ol:NAD+ oxidoreductase (MNXR15973_i), EC 1.1.1.1
   H(+) + NADH(2-) + cis-3-Chloroallyl aldehyde <=> cis-3-chloroprop-2-en-1-ol + NAD(+)  (intracellular)
   Genes: MSMEI_0210 or MSMEI_1933 or MSMEI_3308 or MSMEI_3530 or MSMEI_3826 or MSMEI_4069 or MSMEI_5707

4. cis-1,3-Dichloropropene chlorohydrolase (MNXR16046_i), EC 3.8.1.5
   H2O + (Z)-1,3-dichloropropene <=> H(+) + Cl(-) + cis-3-chloroprop-2-en-1-ol  (intracellular)
   Genes: MSMEI_6149 or MSMEI_6656

5. Chloroacetic acid halidohydrolase (MNXR9912_i), EC 3.8.1.10, 3.8.1.2, 3.8.1.3, 3.8.1.9
   H(+) + glycolate + Cl(-) <=> chloroacetate + H2O  (intracellular)
   Genes: MSMEI_1940 or MSMEI_0112 or MSMEI_3369 or MSMEI_3961

6. 1,2-Dichloroethane halidohydrolase (MNXR9958_i), EC 3.8.1.5
   H2O + 1,2-dichloroethane <=> H(+) + 2-chloroethanol + Cl(-)  (intracellular)
   Genes: MSMEI_6149 or MSMEI_6656

7. 2-chloroethanol:cytochrome c oxidoreductase (MNXR59819_i), EC 1.1.2.8
   2 H(+) + chloroacetaldehyde + 2 ferrocytochrome c <=> 2 ferricytochrome c + 2-chloroethanol  (intracellular)
   Genes: MSMEI_3638

8. 2-chloroethanol:cytochrome c oxidoreductase (MNXR61041_i), EC 1.1.2.7
   2 H(+) + 2 a reduced cytochrome cL + chloroacetaldehyde <=> 2-chloroethanol + 2 Cytochrome cL  (intracellular)
   Genes: MSMEI_3638

9. toluene dioxygenase (MNXR61047_i), EC 1.14.12.11
   4 H(+) + 3 Cl(-) + glyoxylate + NAD(+) <=> H(+) + NADH(2-) + trichloroethene + H2O + dioxygen  (intracellular)
   Genes: MSMEI_1426

10. toluene dioxygenase (MNXR61048_i), EC 1.14.12.11
   5 H(+) + 2 formate + 3 Cl(-) + NAD(+) <=> H(+) + NADH(2-) + trichloroethene + 2 H2O + dioxygen  (intracellular)
   Genes: MSMEI_1426